Pathway: 2-Oxocarboxylic acid metabolism - Nocardia yunnanensis
KEGG pathway nyu01210
Organism: Nocardia yunnanensis (Prokaryotes > Bacteria > Actinomycetota > Nocardia)
The steps and any description are KEGG's general ones. This genome's genes are matched to them by orthology.
Class: Pathway map

2-Oxocarboxylic acids, also called 2-oxo acids and alpha-keto acids, are the most elementary set of metabolites that includes pyruvate (2-oxopropanoate), 2-oxobutanoate, oxaloacetate (2-oxosuccinate) and 2-oxoglutarate. This diagram illustrates the architecture of chain extension and modification reaction modules for 2-oxocarboxylic acids. The chain extension module RM001 is a tricarboxylic pathway where acetyl-CoA derived carbon is used to extend the chain length by one. The chain modification modules RM002 (including RM032) and RM033, together with a reductive amination step (RC00006 or RC00036), generate basic and branched-chain amino acids, respectively. The modification module RM030 is used in the biosynthesis of glucosinolates, a class of plant secondary metabolites, for conversion to oxime followed by addition of thio-glucose moiety. Furthermore, the chain extension from 2-oxoadipate to 2-oxosuberate is followed by coenzyme B biosynthesis in methonogenic archaea.

## Valine/isoleucine biosynthesis, pyruvate => valine / 2-oxobutanoate => isoleucine (module M00019, complete in this genome)
Step 1: Pyruvate => (S)-2-Acetolactate. (S)-2-Acetolactate + CO2 <=> 2 Pyruvate (R00226, EC 2.2.1.6). Catalysed by acetolactate synthase I/II/III large subunit: D7D52_08660, D7D52_10815, D7D52_21700; acetolactate synthase I/III small subunit: ilvN (D7D52_08655).
Step 2: (S)-2-Acetolactate <=> 3-Hydroxy-3-methyl-2-oxobutanoic acid (R05071, EC 1.1.1.86). Catalysed by ketol-acid reductoisomerase: ilvC (D7D52_08650).
Step 3: 3-Hydroxy-3-methyl-2-oxobutanoic acid => (R)-2,3-Dihydroxy-3-methylbutanoate. (R)-2,3-Dihydroxy-3-methylbutanoate + NADP+ <=> 3-Hydroxy-3-methyl-2-oxobutanoic acid + NADPH + H+ (R04440, EC 1.1.1.86). Catalysed by ketol-acid reductoisomerase: ilvC.
Alternative to steps 2-3: (S)-2-Acetolactate => (R)-2,3-Dihydroxy-3-methylbutanoate. (R)-2,3-Dihydroxy-3-methylbutanoate + NADP+ <=> (S)-2-Acetolactate + NADPH + H+ (R04439, EC 1.1.1.86). Catalysed by ketol-acid reductoisomerase: ilvC.
Step 4: (R)-2,3-Dihydroxy-3-methylbutanoate => 3-Methyl-2-oxobutanoic acid. (R)-2,3-Dihydroxy-3-methylbutanoate <=> 3-Methyl-2-oxobutanoic acid + H2O (R04441, EC 4.2.1.9). Catalysed by dihydroxy-acid dehydratase: D7D52_08670, D7D52_33375.
Step 5: 3-Methyl-2-oxobutanoic acid <=> L-Valine. L-Valine + 2-Oxoglutarate <=> 3-Methyl-2-oxobutanoic acid + L-Glutamate (R01214, EC 2.6.1.42). Catalysed by branched-chain amino acid aminotransferase: D7D52_18500.
Step 6: New starting compound: 2-Oxobutanoate => (S)-2-Aceto-2-hydroxybutanoate. Pyruvate + 2-Oxobutanoate <=> (S)-2-Aceto-2-hydroxybutanoate + CO2 (R08648, EC 2.2.1.6). Catalysed by acetolactate synthase I/II/III large subunit: D7D52_08660, D7D52_10815, D7D52_21700; acetolactate synthase I/III small subunit: ilvN.
Step 7: (S)-2-Aceto-2-hydroxybutanoate <=> (R)-3-Hydroxy-3-methyl-2-oxopentanoate (R05069, EC 1.1.1.86). Catalysed by ketol-acid reductoisomerase: ilvC.
Step 8: (R)-3-Hydroxy-3-methyl-2-oxopentanoate => (R)-2,3-Dihydroxy-3-methylpentanoate. (R)-2,3-Dihydroxy-3-methylpentanoate + NADP+ <=> (R)-3-Hydroxy-3-methyl-2-oxopentanoate + NADPH + H+ (R05068, EC 1.1.1.86). Catalysed by ketol-acid reductoisomerase: ilvC.
Step 9: (R)-2,3-Dihydroxy-3-methylpentanoate => (S)-3-Methyl-2-oxopentanoic acid. (R)-2,3-Dihydroxy-3-methylpentanoate <=> (S)-3-Methyl-2-oxopentanoic acid + H2O (R05070, EC 4.2.1.9). Catalysed by dihydroxy-acid dehydratase: D7D52_08670, D7D52_33375.
Step 10: (S)-3-Methyl-2-oxopentanoic acid <=> L-Isoleucine. L-Isoleucine + 2-Oxoglutarate <=> (S)-3-Methyl-2-oxopentanoic acid + L-Glutamate (R02199, EC 2.6.1.42). Catalysed by branched-chain amino acid aminotransferase: D7D52_18500.

## Citrate cycle, first carbon oxidation, oxaloacetate => 2-oxoglutarate (module M00010, complete in this genome)
Step 1: Oxaloacetate + Acetyl-CoA => Citrate. Citrate + CoA <=> Acetyl-CoA + H2O + Oxaloacetate (R00351, EC 2.3.3.1, 2.3.3.5). Catalysed by citrate synthase: D7D52_05375, D7D52_05390, D7D52_12075, D7D52_12080; 2-methylcitrate synthase: D7D52_13895.
Step 2: Citrate => Isocitrate. Citrate <=> cis-Aconitate + H2O (R01325, EC 4.2.1.3). Catalysed by aconitate hydratase A / 2-methylisocitrate dehydratase: D7D52_18060. Then: Isocitrate <=> cis-Aconitate + H2O (R01900, EC 4.2.1.3). Catalysed by aconitate hydratase A / 2-methylisocitrate dehydratase: D7D52_18060. Alternatively: Citrate <=> Isocitrate (R01324, EC 4.2.1.3). Catalysed by aconitate hydratase A / 2-methylisocitrate dehydratase: D7D52_18060.
Step 3: Isocitrate => 2-Oxoglutarate. Isocitrate + NADP+ <=> Oxalosuccinate + NADPH + H+ (R01899, EC 1.1.1.42). Catalysed by isocitrate dehydrogenase: D7D52_15800. Then: Oxalosuccinate <=> 2-Oxoglutarate + CO2 (R00268, EC 1.1.1.42). Catalysed by isocitrate dehydrogenase: D7D52_15800. Alternatively: Isocitrate + NADP+ <=> 2-Oxoglutarate + CO2 + NADPH + H+ (R00267, EC 1.1.1.42). Catalysed by isocitrate dehydrogenase: D7D52_15800.

## Ornithine biosynthesis, glutamate => ornithine (module M00028, complete in this genome)
Step 1: L-Glutamate => N-Acetyl-L-glutamate. Acetyl-CoA + L-Glutamate <=> CoA + N-Acetyl-L-glutamate (R00259, EC 2.3.1.1). Catalysed by amino-acid N-acetyltransferase: D7D52_14310; glutamate N-acetyltransferase / amino-acid N-acetyltransferase: argJ (D7D52_22560); N-acetylglutamate synthase: D7D52_29330.
Step 2: N-Acetyl-L-glutamate => N-Acetyl-L-glutamate 5-phosphate. ATP + N-Acetyl-L-glutamate <=> ADP + N-Acetyl-L-glutamate 5-phosphate (R02649, EC 2.7.2.8). Catalysed by acetylglutamate kinase: argB (D7D52_22565).
Step 3: N-Acetyl-L-glutamate 5-phosphate => N-Acetyl-L-glutamate 5-semialdehyde. N-Acetyl-L-glutamate 5-semialdehyde + Orthophosphate + NADP+ <=> N-Acetyl-L-glutamate 5-phosphate + NADPH + H+ (R03443, EC 1.2.1.38). Catalysed by N-acetyl-gamma-glutamyl-phosphate reductase: D7D52_22555.
Step 4: N-Acetyl-L-glutamate 5-semialdehyde => N-Acetylornithine. N-Acetylornithine + 2-Oxoglutarate <=> N-Acetyl-L-glutamate 5-semialdehyde + L-Glutamate (R02283, EC 2.6.1.11). Catalysed by acetylornithine/N-succinyldiaminopimelate aminotransferase: D7D52_22570.
Step 5: N-Acetylornithine => L-Ornithine. N-Acetylornithine + L-Glutamate <=> L-Ornithine + N-Acetyl-L-glutamate (R02282, EC 2.3.1.35). Catalysed by glutamate N-acetyltransferase / amino-acid N-acetyltransferase: argJ.

## Leucine biosynthesis, 2-oxoisovalerate => 2-oxoisocaproate (module M00432, complete in this genome)
Step 1: 3-Methyl-2-oxobutanoic acid + Acetyl-CoA => alpha-Isopropylmalate. alpha-Isopropylmalate + CoA <=> Acetyl-CoA + 3-Methyl-2-oxobutanoic acid + H2O (R01213, EC 2.3.3.13). Catalysed by 2-isopropylmalate synthase: leuA (D7D52_03410), D7D52_22815.
Step 2: alpha-Isopropylmalate => (2R,3S)-3-Isopropylmalate. alpha-Isopropylmalate <=> 2-Isopropylmaleate + H2O (R03968, EC 4.2.1.33). Catalysed by 3-isopropylmalate/(R)-2-methylmalate dehydratase large subunit: leuC (D7D52_16240); 3-isopropylmalate/(R)-2-methylmalate dehydratase small subunit: leuD (D7D52_16245). Then: (2R,3S)-3-Isopropylmalate <=> 2-Isopropylmaleate + H2O (R04001, EC 4.2.1.33). Catalysed by 3-isopropylmalate/(R)-2-methylmalate dehydratase large subunit: leuC; 3-isopropylmalate/(R)-2-methylmalate dehydratase small subunit: leuD.
Step 3: (2R,3S)-3-Isopropylmalate => 4-Methyl-2-oxopentanoate. (2R,3S)-3-Isopropylmalate + NAD+ <=> (2S)-2-Isopropyl-3-oxosuccinate + NADH + H+ (R04426, EC 1.1.1.85). Catalysed by 3-isopropylmalate dehydrogenase: D7D52_16200, D7D52_22210. Then: 4-Methyl-2-oxopentanoate + CO2 <=> (2S)-2-Isopropyl-3-oxosuccinate (R01652). Non-enzymatic.

## Ectoine biosynthesis, aspartate => ectoine (module M00033, complete in this genome)
Step 1: L-Aspartate => 4-Phospho-L-aspartate. ATP + L-Aspartate <=> ADP + 4-Phospho-L-aspartate (R00480, EC 2.7.2.4). Catalysed by aspartate kinase: D7D52_03480, D7D52_26475.
Step 2: 4-Phospho-L-aspartate => L-Aspartate 4-semialdehyde. L-Aspartate 4-semialdehyde + Orthophosphate + NADP+ <=> 4-Phospho-L-aspartate + NADPH + H+ (R02291, EC 1.2.1.11). Catalysed by aspartate-semialdehyde dehydrogenase: D7D52_03485.
Step 3: L-Aspartate 4-semialdehyde => L-2,4-Diaminobutanoate. L-Glutamate + L-Aspartate 4-semialdehyde <=> 2-Oxoglutarate + L-2,4-Diaminobutanoate (R06977, EC 2.6.1.76). Catalysed by diaminobutyrate-2-oxoglutarate transaminase: ectB (D7D52_30485), ectB (D7D52_31845).
Step 4: L-2,4-Diaminobutanoate => N(gamma)-Acetyldiaminobutyrate. L-2,4-Diaminobutanoate + Acetyl-CoA <=> N(gamma)-Acetyldiaminobutyrate + CoA (R06978, EC 2.3.1.178). Catalysed by L-2,4-diaminobutyric acid acetyltransferase: ectA (D7D52_31850).
Step 5: N(gamma)-Acetyldiaminobutyrate => Ectoine. N(gamma)-Acetyldiaminobutyrate <=> H2O + Ectoine (R06979, EC 4.2.1.108). Catalysed by L-ectoine synthase: D7D52_31840.

## Isoleucine biosynthesis, pyruvate => 2-oxobutanoate (module M00535, partly present)
Step 1: Pyruvate => (R)-2-Methylmalate. Reaction R07399. No gene is listed for this step.
Step 2: (R)-2-Methylmalate => 2-Methylmaleate. (R)-2-Methylmalate <=> 2-Methylmaleate + H2O (R03896, EC 4.2.1.35). Catalysed by 3-isopropylmalate/(R)-2-methylmalate dehydratase large subunit: leuC; 3-isopropylmalate/(R)-2-methylmalate dehydratase small subunit: leuD.
Step 3: 2-Methylmaleate => D-erythro-3-Methylmalate. 2-Methylmaleate + H2O <=> D-erythro-3-Methylmalate (R03898, EC 4.2.1.35). Catalysed by 3-isopropylmalate/(R)-2-methylmalate dehydratase large subunit: leuC; 3-isopropylmalate/(R)-2-methylmalate dehydratase small subunit: leuD.
Step 4: D-erythro-3-Methylmalate => 2-Oxobutanoate. 2-Oxobutanoate + CO2 + NADH + H+ <=> D-erythro-3-Methylmalate + NAD+ (R00994, EC 1.1.1.85). Catalysed by 3-isopropylmalate dehydrogenase: D7D52_16200, D7D52_22210.

## Further reactions
2-Oxoglutarate <=> L-Glutamate. L-Alanine + 2-Oxoglutarate <=> Pyruvate + L-Glutamate (R00258, EC 2.6.1.2). Catalysed by alanine-synthesizing transaminase: D7D52_21350, D7D52_22930.
2-Oxoglutarate => Succinyl-CoA. 2 Reduced ferredoxin + Succinyl-CoA + CO2 + 2 H+ <=> 2 Oxidized ferredoxin + 2-Oxoglutarate + CoA (R01197, EC 1.2.7.11, 1.2.7.3). Catalysed by 2-oxoglutarate/2-oxoacid ferredoxin oxidoreductase subunit alpha: D7D52_11595; 2-oxoglutarate/2-oxoacid ferredoxin oxidoreductase subunit beta: D7D52_11600.
2-Oxoglutarate => Succinyl-CoA. 2-Oxoglutarate + CoA + NAD+ <=> Succinyl-CoA + CO2 + NADH + H+ (R08549, EC 1.2.1.105). Catalysed by dihydrolipoyl dehydrogenase: lpdA (D7D52_05840), lpdA (D7D52_32965); multifunctional 2-oxoglutarate metabolism enzyme: D7D52_00980.
2-Oxoadipate => Glutaryl-CoA. 2-Oxoadipate + CoA + NAD+ <=> Glutaryl-CoA + CO2 + NADH + H+ (R01933, EC 1.2.1.-). Catalysed by dihydrolipoyl dehydrogenase: lpdA.
2-Oxoadipate <=> L-2-Aminoadipate. L-2-Aminoadipate + 2-Oxoglutarate <=> 2-Oxoadipate + L-Glutamate (R01939, EC 2.6.1.39). Catalysed by 2-aminoadipate transaminase: D7D52_15525.
Pyruvate => Acetyl-CoA. Pyruvate + CoA + NAD+ <=> Acetyl-CoA + CO2 + NADH + H+ (R00209, EC 1.2.1.104). Catalysed by pyruvate dehydrogenase E1 component subunit alpha: pdhA (D7D52_32960); pyruvate dehydrogenase E1 component subunit beta: D7D52_32955; pyruvate dehydrogenase E1 component: aceE (D7D52_35250); dihydrolipoyl dehydrogenase: lpdA; pyruvate dehydrogenase E2 component (dihydrolipoyllysine-residue acetyltransferase): D7D52_32950, sucB (D7D52_33060).
Pyruvate => Acetyl-CoA. 2 Reduced ferredoxin + Acetyl-CoA + CO2 + 2 H+ <=> 2 Oxidized ferredoxin + Pyruvate + CoA (R01196, EC 1.2.7.11). Catalysed by 2-oxoglutarate/2-oxoacid ferredoxin oxidoreductase subunit alpha: D7D52_11595; 2-oxoglutarate/2-oxoacid ferredoxin oxidoreductase subunit beta: D7D52_11600.
3-Methyl-2-oxobutanoic acid => 2-Methylpropanoyl-CoA. 3-Methyl-2-oxobutanoic acid + CoA + NAD+ <=> 2-Methylpropanoyl-CoA + CO2 + NADH + H+ (R01210, EC 1.2.1.25). Catalysed by 2-oxoisovalerate dehydrogenase E1 component subunit alpha: pdhA (D7D52_15240); 2-oxoisovalerate dehydrogenase E1 component subunit beta: D7D52_15245; dihydrolipoyl dehydrogenase: lpdA; 2-oxoisovalerate dehydrogenase E2 component (dihydrolipoyl transacylase): D7D52_15250; 2-oxoisovalerate dehydrogenase E1 component: D7D52_12145.
2-Oxobutanoate <=> (S)-2-Aminobutanoate. (S)-2-Aminobutanoate + 2-Oxoglutarate <=> 2-Oxobutanoate + L-Glutamate (R10991, EC 2.6.1.42). Catalysed by branched-chain amino acid aminotransferase: D7D52_18500.
(S)-3-Methyl-2-oxopentanoic acid => (S)-2-Methylbutanoyl-CoA. (S)-3-Methyl-2-oxopentanoic acid + CoA + NAD+ <=> (S)-2-Methylbutanoyl-CoA + CO2 + NADH + H+ (R03171, EC 1.2.1.25). Catalysed by 2-oxoisovalerate dehydrogenase E1 component subunit alpha: pdhA; 2-oxoisovalerate dehydrogenase E1 component subunit beta: D7D52_15245; dihydrolipoyl dehydrogenase: lpdA; 2-oxoisovalerate dehydrogenase E2 component (dihydrolipoyl transacylase): D7D52_15250; 2-oxoisovalerate dehydrogenase E1 component: D7D52_12145.
alpha-Isopropylmalate => (2R,3S)-3-Isopropylmalate. (2R,3S)-3-Isopropylmalate <=> alpha-Isopropylmalate (R10170, EC 4.2.1.33). Catalysed by 3-isopropylmalate/(R)-2-methylmalate dehydratase large subunit: leuC; 3-isopropylmalate/(R)-2-methylmalate dehydratase small subunit: leuD.
(2R,3S)-3-Isopropylmalate => 4-Methyl-2-oxopentanoate. (2R,3S)-3-Isopropylmalate + NAD+ <=> 4-Methyl-2-oxopentanoate + CO2 + NADH + H+ (R10052, EC 1.1.1.85). Catalysed by 3-isopropylmalate dehydrogenase: D7D52_16200, D7D52_22210.
4-Methyl-2-oxopentanoate <=> L-Leucine. L-Leucine + 2-Oxoglutarate <=> 4-Methyl-2-oxopentanoate + L-Glutamate (R01090, EC 2.6.1.42). Catalysed by branched-chain amino acid aminotransferase: D7D52_18500.
4-Methyl-2-oxopentanoate => 3-Methylbutanoyl-CoA. 4-Methyl-2-oxopentanoate + CoA + NAD+ <=> 3-Methylbutanoyl-CoA + CO2 + NADH + H+ (R01651, EC 1.2.1.25). Catalysed by 2-oxoisovalerate dehydrogenase E1 component subunit alpha: pdhA; 2-oxoisovalerate dehydrogenase E1 component subunit beta: D7D52_15245; dihydrolipoyl dehydrogenase: lpdA; 2-oxoisovalerate dehydrogenase E2 component (dihydrolipoyl transacylase): D7D52_15250; 2-oxoisovalerate dehydrogenase E1 component: D7D52_12145.
L-Alanine <=> Pyruvate. L-Alanine + Glyoxylate <=> Pyruvate + Glycine (R00369, EC 2.6.1.44, 2.6.1.-). Catalysed by alanine-glyoxylate transaminase / serine-glyoxylate transaminase / serine-pyruvate transaminase: D7D52_24615; 2-aminoadipate transaminase: D7D52_15525.
2-(2'-Methylthio)ethylmalic acid <=> 3-(2'-Methylthio)ethylmalic acid (R08620, EC 4.2.1.170). Catalysed by 3-isopropylmalate/(R)-2-methylmalate dehydratase large subunit: leuC.
Links 2-Oxo-5-methylthiopentanoic acid and Homomethionine. 2-Oxo-5-methylthiopentanoic acid + L-Amino acid <=> Homomethionine + 2-Oxo acid (R08622, EC 2.6.1.-). Catalysed by branched-chain amino acid aminotransferase: D7D52_18500.
2-(3'-Methylthio)propylmalic acid <=> 3-(3'-Methylthio)propylmalic acid (R08624, EC 4.2.1.170). Catalysed by 3-isopropylmalate/(R)-2-methylmalate dehydratase large subunit: leuC.
Links 2-Oxo-6-methylthiohexanoic acid and Dihomomethionine. 2-Oxo-6-methylthiohexanoic acid + L-Amino acid <=> Dihomomethionine + 2-Oxo acid (R08626, EC 2.6.1.-). Catalysed by branched-chain amino acid aminotransferase: D7D52_18500.
2-(4'-Methylthio)butylmalic acid <=> 3-(4'-Methylthio)butylmalic acid (R08628, EC 4.2.1.170). Catalysed by 3-isopropylmalate/(R)-2-methylmalate dehydratase large subunit: leuC.
2-(5'-Methylthio)pentylmalic acid <=> 3-(5'-Methylthio)pentylmalic acid (R08634, EC 4.2.1.170). Catalysed by 3-isopropylmalate/(R)-2-methylmalate dehydratase large subunit: leuC.
2-(6'-Methylthio)hexylmalic acid <=> 3-(6'-Methylthio)hexylmalic acid (R08641, EC 4.2.1.170). Catalysed by 3-isopropylmalate/(R)-2-methylmalate dehydratase large subunit: leuC.
2-(7'-Methylthio)heptylmalic acid <=> 3-(7'-Methylthio)heptylmalic acid (R08645, EC 4.2.1.170). Catalysed by 3-isopropylmalate/(R)-2-methylmalate dehydratase large subunit: leuC.

## Modules complete in this genome
Valine/isoleucine biosynthesis, pyruvate => valine / 2-oxobutanoate => isoleucine (M00019)
Ornithine biosynthesis, glutamate => ornithine (M00028)
Ectoine biosynthesis, aspartate => ectoine (M00033)
Citrate cycle, first carbon oxidation, oxaloacetate => 2-oxoglutarate (M00010)
Citrate cycle, second carbon oxidation, 2-oxoglutarate => oxaloacetate (M00011)
Leucine biosynthesis, 2-oxoisovalerate => 2-oxoisocaproate (M00432)
Pyruvate oxidation, pyruvate => acetyl-CoA (M00307)
